One subsystem of 2015_03_23_model (marichards/methanococcus), a genome-scale metabolic model of an organism or community that the file does not name: 12 reactions and 8 genes.
The model file names no subsystems; reactions are grouped by the subsystem or pathway that their identifiers have in BiGG, VMH, KEGG or MetaCyc, so a group may be only a fragment of its pathway.

reaction | equation | compartment | EC | gene rule | PMID
N2-Acetyl-L-ornithine:2-oxoglutarate aminotransferase | 2-Oxoglutarate + N-Acetylornithine <-> L-Glutamate + 2-Acetamido-5-oxopentanoate | cytosol | 2.6.1.11 | mmp1101 | -
Acetyl-CoA:L-glutamate N-acetyltransferase | Acetyl-CoA + L-Glutamate -> H + CoA + N-Acetyl-L-glutamate | cytosol | 2.3.1.1 | mmp0897 | -
N2-Acetyl-L-ornithine:L-glutamate N-acetyltransferase | L-Glutamate + N-Acetylornithine <-> N-Acetyl-L-glutamate + Ornithine | cytosol | 2.3.1.35 | mmp0897 | -
ATP:N-acetyl-L-glutamate 5-phosphotransferase | H + ATP + N-Acetyl-L-glutamate <-> ADP + n-acetylglutamyl-phosphate | cytosol | 2.7.2.8 | mmp0063 | -
N-Acetyl-L-glutamate-5-semialdehyde:NADP+ 5-oxidoreductase | NADPH + n-acetylglutamyl-phosphate -> NADP + Phosphate + 2-Acetamido-5-oxopentanoate | cytosol | 1.2.1.38 | mmp0116 | -
Carbamoyl-phosphate:L-ornithine carbamoyltransferase | Carbamoylphosphate + Ornithine -> 2 H + Phosphate + Citrulline | cytosol | 2.1.3.3 | mmp0553 | -
N2-Acetyl-L-ornithine amidohydrolase | H2O + N-Acetylornithine <-> Acetate + Ornithine | cytosol | 3.5.1.14, 3.5.1.16 | mmp1398 | -
L-Ornithine carboxy-lyase | H + Ornithine -> CO2 + Putrescine | cytosol | 4.1.1.17 | - | -
L-Ornithine ammonia-lyase(cyclizing) | Ornithine -> H + NH3 + L-Proline | cytosol | 4.3.1.12 | - | -
L-glutamate 5-semialdehyde dehydratase (spontaneous) | L-Glutamate5-semialdehyde -> H + H2O + 1-Pyrroline-5-carboxylate | cytosol | - | - | -
Arginine carboxy-lyase | H + L-Arginine -> CO2 + Agmatine | cytosol | 4.1.1.19 | mmp1582 | -
Agmatine amidinohydrolase | H2O + Agmatine -> Putrescine + Urea | cytosol | 3.5.3.11 | mmp1585 | -

Genes: mmp1101, mmp0897, mmp0116, mmp0553, mmp1398, mmp0063, mmp1585, mmp1582

Subsystem: Arginine and proline metabolism